AGORA2 Salmonella enterica subsp houtenae str ATCC BAA 1581: Propanoate metabolism
Organism: Salmonella enterica subsp houtenae str ATCC BAA 1581
17 reactions and 30 genes.

- (S)-propane-1,2-diol => H2O + Propanal in the cytosol. S Propane 1 2 diol dehydratase (EC 4.2.1.28), no gene assigned.
- 2-Hydroxybutyrate + NAD+ <=> 2-Oxobutanoate + H+ + NADH in the cytosol. 2-Hydroxybutyrate:NAD+ Oxidoreductase (EC 1.1.1.27), encoded by SEHO0A_RS23455.
- 2-Oxobutanoate + CoA => Formate + Propanoyl-CoA in the cytosol. 2-Oxobutanoate formate lyase (EC 2.3.1.54), encoded by (SEHO0A_RS21585 or SEHO0A_RS11050 or SEHO0A_RS10575) or SEHO0A_RS21585.
- H2O + Oxaloacetate + Propanoyl-CoA => 2-methylcitrate(3-) + CoA + H+ in the cytosol. 2-Methylcitrate Synthase (EC 2.3.3.5), encoded by (SEHO0A_RS08515 or WP_001285882.1) or SEHO0A_RS25720.
- 2-methylcitrate(3-) => (Z)-but-2-ene-1,2,3-tricarboxylate + H2O in the cytosol. 2-methylcitrate dehydratase (EC 4.2.1.79), encoded by WP_000107082.1 or SEHO0A_RS08520.
- (Z)-but-2-ene-1,2,3-tricarboxylate + H2O => (2S,3R)-3-hydroxybutane-1,2,3-tricarboxylate in the cytosol. 2-methylisocitrate dehydratase (EC 4.2.1.99), no gene assigned.
- (2S,3R)-3-hydroxybutane-1,2,3-tricarboxylate <=> Pyruvate + Succinate in the cytosol. methylisocitrate lyase (EC 4.1.3.30), encoded by WP_000061200.1 or SEHO0A_RS08510.
- Malonyl-CoA + Pyruvate <=> Acetyl-CoA + Oxaloacetate in the cytosol. Malonyl CoA pyruvate carboxytransferase, encoded by SEHO0A_RS26925.
- (S)-methylmalonyl-CoA(5-) + Pyruvate <=> Oxaloacetate + Propanoyl-CoA in the cytosol. S 2 Methyl 3 oxopropanoyl CoA pyruvate carboxyltransferase, encoded by SEHO0A_RS26925.
- phosphate + Propanoyl-CoA => CoA + Propanoyl phosphate in the cytosol. Phosphate acetyltransferase (EC 2.3.1.8), encoded by WP_000086695.1 or SEHO0A_RS17865 or WP_000582910.1.
- ADP + Propanoyl phosphate <=> ATP + Propionate in the cytosol. Propionate kinase (EC 2.7.2.1), encoded by (SEHO0A_RS21590 or SEHO0A_RS17860 or WP_000095690.1) or SEHO0A_RS21590 or SEHO0A_RS21590.
- ATP + CoA + Propionate => ADP + phosphate + Propanoyl-CoA in the cytosol. Acetate Coenzyme A Ligase (ADP-Forming) (EC 6.2.1.13), encoded by (SEHO0A_RS08525 or WP_000010197.1) and (WP_000083885.1 or SEHO0A_RS26030).
- ATP + CoA + Propionate => AMP + Propanoyl-CoA + Diphosphate in the cytosol. Acetyl Coenzyme A Synthase (Propionate) (EC 6.2.1.17), encoded by WP_000010197.1 or SEHO0A_RS08525.
- 3-hydroxypropionate + NAD+ <=> H+ + 3-oxopropanoate + NADH in the cytosol. 3-Hydroxypropionate Dehydrogenase (EC 1.1.1.59), encoded by SEHO0A_RS13410.
- CoA + 3-oxopropanoate + NADP+ <=> H+ + Malonyl-CoA + NADPH in the cytosol. 3-Oxopropanoate:NADP+ oxidoreductase (decarboxylating, CoA-acetylating), encoded by WP_001289141.1 or WP_001664665.1 or SEHO0A_RS22840.
- Acetoacetate + ATP + CoA => Acetoacetyl-CoA + AMP + Diphosphate in the cytosol. Acetoacetyl Coenzyme A:Acetate Coa-Transferase (EC 6.2.1.16), encoded by unknown gene and (WP_000758418.1 or SEHO0A_RS05550).
- Succinyl-CoA <=> (R)-methylmalonyl-CoA(5-) in the cytosol. Methylmalonyl-CoA mutase (EC 5.4.99.2), encoded by WP_000002052.1 or SEHO0A_RS20605.